One subsystem of Path2Models BMID000000140824, a genome-scale metabolic model of Bacillus thuringiensis (strain Al Hakam): 26 reactions and 50 genes.
The model assigns no subsystems; reactions are grouped by the KEGG pathway of their KEGG reaction, so a group may be only a fragment of its pathway. Arrows are two-way because the pipeline did not curate directions.

reaction | equation | compartment | EC | gene rule | PMID
L-2,4-diaminobutyrate:2-oxoglutarate 4-aminotransferase | 2-oxoglutarate + L-2,4-diazaniumylbutyrate <=> L-aspartate 4-semialdehyde + L-glutamate | intracellular | 2.6.1.-, 2.6.1.76 | BALH_2936 | -
L-Aspartate-4-semialdehyde:NADP+ oxidoreductase (phosphorylating) | H(+) + 4-phosphonato-L-aspartic acid(2-) + NADPH <=> L-aspartate 4-semialdehyde + NADP(+) + phosphate | intracellular | 1.2.1.11 | BALH_2166 or BALH_3429 | -
L-Homoserine:NAD+ oxidoreductase | H(+) + NADH(2-) + L-aspartate 4-semialdehyde <=> L-homoserine zwitterion + NAD(+) | intracellular | 1.1.1.3 | BALH_1741 or BALH_2348 or BALH_4905 | -
ATP:L-homoserine O-phosphotransferase | H(+) + O-phosphonato-L-homoserine(2-) + ADP <=> ATP + L-homoserine zwitterion | intracellular | 2.7.1.39 | BALH_1743 | -
L-homoserine:NADP+ oxidoreductase | H(+) + L-aspartate 4-semialdehyde + NADPH <=> L-homoserine zwitterion + NADP(+) | intracellular | 1.1.1.3 | BALH_1741 or BALH_2348 or BALH_4905 | -
3-Phospho-D-glycerate:NAD+ 2-oxidoreductase | H(+) + NADH(2-) + 3-phospho-hydroxypyruvate <=> 3-phospho-D-glycerate + NAD(+) | intracellular | 1.1.1.95 | BALH_1270 or BALH_2945 | -
2-Phospho-D-glycerate 2,3-phosphomutase | 3-phospho-D-glycerate <=> 2-phospho-D-glycerate | intracellular | 5.4.2.1, 5.4.2.4 | BALH_1534 or BALH_1804 or BALH_1847 or BALH_2240 or BALH_3138 or BALH_3375 or BALH_4502 or BALH_4628 | -
ATP:(R)-glycerate 3-phosphotransferase | H(+) + 3-phospho-D-glycerate + ADP <=> D-glycerate + ATP | intracellular | 2.7.1.31 | BALH_0150 or BALH_1969 | -
dihydrolipoylprotein:NAD+ oxidoreductase | H(+) + NADH(2-) + lipoylprotein <=> dihydrolipoylprotein + NAD(+) | intracellular | 1.8.1.4 | BALH_2491 or BALH_3592 or BALH_3773 | -
S-aminomethyldihydrolipoylprotein:(6S)-tetrahydrofolate aminomethyltransferase (ammonia-forming) | NH4(+) + dihydrolipoylprotein + (6R)-5,10-methylenetetrahydrofolate <=> (6S)-5,6,7,8-tetrahydrofolate + S(8)-aminomethyldihydrolipoylprotein | intracellular | 2.1.2.10 | BALH_3829 or BALH_4816 | -
glycine:lipoylprotein oxidoreductase (decarboxylating and acceptor-aminomethylating) | CO(2) + S(8)-aminomethyldihydrolipoylprotein <=> glycine + lipoylprotein | intracellular | 1.4.4.2 | BALH_3827 or BALH_3828 | -
sarcosine:oxygen oxidoreductase (demethylating) | H2O + sarcosine + dioxygen <=> hydrogen peroxide + glycine + formaldehyde | intracellular | 1.5.3.1 | BALH_2544 or BALH_2547 or BALH_2548 | -
sarcosine:electron-transfer flavoprotein oxidoreductase (demethylating) | H2O + Electron-transferring flavoprotein + sarcosine <=> a reduced electron-transfer flavoprotein + glycine + formaldehyde | intracellular | 1.5.8.3 | BALH_2544 or BALH_2547 or BALH_2548 | -
5,10-Methylenetetrahydrofolate:glycine hydroxymethyltransferase | (6R)-5,10-methylenetetrahydrofolate + H2O + glycine <=> L-serine + (6S)-5,6,7,8-tetrahydrofolate | intracellular | 2.1.2.1 | BALH_4816 or BALH_3829 | -
L-serine ammonia-lyase | NH4(+) + pyruvate <=> L-serine | intracellular | 4.2.1.13, 4.3.1.15, 4.3.1.17, 4.3.1.19 | BALH_2933 or BALH_2934 or BALH_3753 or BALH_3754 or BALH_1629 or BALH_2199 | -
CDP-diacylglycerol:L-serine 3-phosphatidyltransferase | H(+) + CMP + 3-sn-phosphatidyl-L-serine <=> a CDP-diacylglycerol + L-serine | intracellular | 2.7.8.8 | BALH_0866 or BALH_1272 | -
L-serine hydro-lyase [adding 1-C-(indol-3-yl)glycerol 3-phosphate; L-tryptophan and glyceraldehyde-3-phosphate-forming] | H2O + D-glyceraldehyde 3-phosphate + L-tryptophan zwitterion <=> L-serine + (1S,2R)-1-C-(indol-3-yl)glycerol 3-phosphate(2-) | intracellular | 4.2.1.20 | BALH_1100 or BALH_1101 | -
L-Serine:glyoxylate aminotransferase | L-serine + glyoxylate <=> glycine + 3-hydroxypyruvate | intracellular | 2.6.1.45 | BALH_4816 | -
Acetyl-CoA:glycine C-acetyltransferase | H(+) + CoA + L-2-amino-3-oxobutanoate <=> acetyl-CoA(4-) + glycine | intracellular | 2.3.1.29, 2.3.1.37 | BALH_0558 | -
3-Phosphoserine:2-oxoglutarate aminotransferase | 2-oxoglutarate + O-phospho-L-serine <=> 3-phospho-hydroxypyruvate + L-glutamate | intracellular | 2.6.1.52 | BALH_2946 | -
ATP:L-aspartate 4-phosphotransferase | ATP + L-aspartate(1-) <=> 4-phosphonato-L-aspartic acid(2-) + ADP | intracellular | 2.7.2.4 | BALH_1589 or BALH_3428 | -
L-threonine ammonia-lyase (2-oxobutanoate-forming) | NH4(+) + 2-oxobutanoate <=> L-threonine zwitterion | intracellular | 4.3.1.19 | BALH_1629 or BALH_2199 | -
O-phospho-L-homoserine phosphate-lyase (adding water;L-threonine-forming) | O-phosphonato-L-homoserine(2-) + H2O <=> L-threonine zwitterion + phosphate | intracellular | 4.2.3.1, 4.2.99.2 | BALH_1742 | -
D-serine ammonia-lyase | NH4(+) + pyruvate <=> D-serine zwitterion | intracellular | 4.3.1.18 | BALH_1568 | -
aminoacetone:oxygen oxidoreductase(deaminating) | NH4(+) + hydrogen peroxide + methylglyoxal <=> ammonioacetone + H2O + dioxygen | intracellular | 1.4.3.21, 1.4.3.4 | BALH_1703 or BALH_1788 | -
Trimethylaminoacetate:L-homosysteine S-methyltransferase | homocysteine zwitterion + betaine <=> N,N-dimethylglycine zwitterion + L-methionine zwitterion | intracellular | 2.1.1.5 | BALH_3622 or BALH_3850 or BALH_3851 | -

Subsystem: Glycine, serine and threonine metabolism